A KEGG organism pathway
Organism: Auxenochlorella protothecoides (Eukaryotes > Plants > Green algae > Trebouxiophyceae) (part 7 of 9)
Derived from the reference map by orthology, which does not show that the pathway is active here.

[Further reactions]
* Glyoxylate <=> Glycolate. Glycolate + NAD+ <=> Glyoxylate + NADH + H+ (R00717, EC 1.1.1.29). Catalysed by glycerate dehydrogenase: F751_4756.
* 2-Oxoglutarate <=> Succinyl-CoA. 2-Oxoglutarate + CoA + NAD+ <=> Succinyl-CoA + CO2 + NADH + H+ (R08549, EC 1.2.1.105). Catalysed by 2-oxoglutarate dehydrogenase E1 component: F751_5431; dihydrolipoyl dehydrogenase: F751_2610, F751_3854; 2-oxoglutarate dehydrogenase E2 component (dihydrolipoamide succinyltransferase): F751_1292.
* trans,trans-Farnesyl diphosphate <=> Squalene. 2 trans,trans-Farnesyl diphosphate + NADPH + H+ <=> Squalene + 2 Diphosphate + NADP+ (R06223, EC 2.5.1.21). Catalysed by farnesyl-diphosphate farnesyltransferase: F751_6725.
* Lanosterol <=> 4,4-Dimethyl-5alpha-cholesta-8,14,24-trien-3beta-ol. Lanosterol + 6 Reduced ferredoxin + 6 H+ + 3 Oxygen <=> 4,4-Dimethyl-5alpha-cholesta-8,14,24-trien-3beta-ol + Formate + 6 Oxidized ferredoxin + 4 H2O (R12323, EC 1.14.15.36). Catalysed by sterol 14alpha-demethylase: F751_0875.
* Zymosterol <=> 5alpha-Cholesta-7,24-dien-3beta-ol (R04804, EC 5.3.3.5). Catalysed by cholestenol Delta-isomerase: F751_3634.
* 2-Methylpropanoyl-CoA <=> 2-Methylprop-2-enoyl-CoA. 2-Methylpropanoyl-CoA + Acceptor <=> 2-Methylprop-2-enoyl-CoA + Reduced acceptor (R02661, EC 1.3.8.7, 1.3.99.-). Catalysed by acyl-CoA dehydrogenase: F751_5052; isobutyryl-CoA dehydrogenase: F751_0909.
* (S)-3-Hydroxyisobutyryl-CoA <=> (S)-3-Hydroxyisobutyrate. (S)-3-Hydroxyisobutyryl-CoA + H2O <=> CoA + (S)-3-Hydroxyisobutyrate (R05064, EC 3.1.2.4). Catalysed by 3-hydroxyisobutyryl-CoA hydrolase: F751_6578.
* (S)-3-Hydroxyisobutyrate <=> (S)-Methylmalonate semialdehyde. (S)-3-Hydroxyisobutyrate + NAD+ <=> (S)-Methylmalonate semialdehyde + NADH + H+ (R05066, EC 1.1.1.31). Catalysed by 3-hydroxyisobutyrate/3-hydroxypropionate dehydrogenase: F751_4388.
* (S)-Methylmalonate semialdehyde <=> Propanoyl-CoA. (S)-Methylmalonate semialdehyde + CoA + NAD+ <=> Propanoyl-CoA + CO2 + NADH + H+ (R00935, EC 1.2.1.27). Catalysed by malonate-semialdehyde dehydrogenase (acetylating) / methylmalonate-semialdehyde dehydrogenase: F751_3971.
* (S)-Methylmalonate semialdehyde <=> Methylmalonate. (S)-Methylmalonate semialdehyde + NAD+ + H2O <=> Methylmalonate + NADH + H+ (R03869, EC 1.2.1.3). Catalysed by aldehyde dehydrogenase (NAD+): F751_2895, F751_3645, F751_5426.
* 2-Methylpropanoyl-CoA <=> [Dihydrolipoyllysine-residue (2-methylpropanoyl)transferase] S-(2-methylpropanoyl)dihydrolipoyllysine. 2-Methylpropanoyl-CoA + Enzyme N6-(dihydrolipoyl)lysine <=> CoA + [Dihydrolipoyllysine-residue (2-methylpropanoyl)transferase] S-(2-methylpropanoyl)dihydrolipoyllysine (R02662, EC 2.3.1.168). Catalysed by 2-oxoisovalerate dehydrogenase E2 component (dihydrolipoyl transacylase): F751_1721.
* (9Z,12Z,15Z)-Octadecatrienoic acid <=> Phosphatidylcholine. Phosphatidylcholine + H2O <=> 1-Acyl-sn-glycero-3-phosphocholine + (9Z,12Z,15Z)-Octadecatrienoic acid (R07859, EC 3.1.1.4). Catalysed by TAG lipase / steryl ester hydrolase / phospholipase A2 / LPA acyltransferase: F751_5171.
* (9Z,12Z,15Z)-Octadecatrienoic acid <=> Phosphatidylcholine. Phosphatidylcholine + H2O <=> 2-Acyl-sn-glycero-3-phosphocholine + (9Z,12Z,15Z)-Octadecatrienoic acid (R07860, EC 3.1.1.32). Catalysed by phospholipase A1: F751_0680.
* Phenylpyruvate <=> 2-Hydroxyphenylacetate. Phenylpyruvate + Oxygen <=> 2-Hydroxyphenylacetate + CO2 (R01372, EC 1.13.11.27). Catalysed by 4-hydroxyphenylpyruvate dioxygenase: F751_6582.
* 2-Phenylacetamide <=> Phenylacetic acid. 2-Phenylacetamide + H2O <=> Phenylacetic acid + Ammonia (R02540, EC 3.5.1.4). Catalysed by amidase: F751_2215.
* L-Phenylalanine <=> Phenethylamine. L-Phenylalanine <=> Phenethylamine + CO2 (R00699, EC 4.1.1.28). Catalysed by aromatic-L-amino-acid/L-tryptophan decarboxylase: F751_5176.
* GMP <=> GDP. GDP + H2O <=> GMP + Orthophosphate (R00328, EC 3.6.1.5). Catalysed by apyrase: F751_5931.
* GDP <=> GTP. GTP + H2O <=> GDP + Orthophosphate (R00335, EC 3.6.1.5). Catalysed by apyrase: F751_5931.
* GTP <=> Guanosine 3'-diphosphate 5'-triphosphate. ATP + GTP <=> AMP + Guanosine 3'-diphosphate 5'-triphosphate (R00429, EC 2.7.6.5). Catalysed by GTP pyrophosphokinase: F751_6164.
* GDP <=> GTP. GTP + Pyruvate <=> GDP + Phosphoenolpyruvate (R00430, EC 2.7.1.40). Catalysed by pyruvate kinase: F751_0751, F751_1291, F751_1646, F751_3558, F751_4165.
* Xanthosine 5'-phosphate <=> Xanthosine. Xanthosine 5'-phosphate + H2O <=> Xanthosine + Orthophosphate (R02719, EC 3.1.3.5). Catalysed by 5'-nucleotidase: F751_5601; 5'/3'-nucleotidase: F751_6250.
* 1,7-Dimethylxanthine <=> 1,7-Dimethyluric acid. 1,7-Dimethylxanthine + Oxygen + H2O <=> 1,7-Dimethyluric acid + Hydrogen peroxide (R07977, EC 1.17.3.2). Catalysed by xanthine dehydrogenase/oxidase: F751_6411.
* dGTP <=> dGMP. dGTP + H2O <=> dGMP + Diphosphate (R01855, EC 3.6.1.-). Catalysed by XTP/dITP diphosphohydrolase: F751_2868.
* Deoxyguanosine <=> dGMP. dGMP + H2O <=> Deoxyguanosine + Orthophosphate (R01968, EC 3.1.3.5, 3.1.3.89). Catalysed by 5'-nucleotidase: F751_5601; 5'/3'-nucleotidase: F751_6250; 5'-deoxynucleotidase: F751_2041.
* Dihydrofolate <=> Folate. Dihydrofolate + NAD+ <=> Folate + NADH + H+ (R02235, EC 1.5.1.3). Catalysed by dihydrofolate reductase / thymidylate synthase: F751_2439.
* Folate <=> Tetrahydrofolate. Tetrahydrofolate + 2 NAD+ <=> Folate + 2 NADH + 2 H+ (R00937, EC 1.5.1.3). Catalysed by dihydrofolate reductase / thymidylate synthase: F751_2439.
* Folinic acid <=> 5,10-Methenyltetrahydrofolate. ATP + Folinic acid + H+ <=> ADP + Orthophosphate + 5,10-Methenyltetrahydrofolate (R02301, EC 6.3.3.2). Catalysed by 5-formyltetrahydrofolate cyclo-ligase: F751_3802.
* Tetrahydrofolate <=> 10-Formyltetrahydrofolate. L-Methionyl-tRNA + 10-Formyltetrahydrofolate <=> Tetrahydrofolate + N-Formylmethionyl-tRNA (R03940, EC 2.1.2.9). Catalysed by methionyl-tRNA formyltransferase: F751_2278.
* Tetrahydrofolate <=> 5,10-Methenyltetrahydrofolate. 5'-Phosphoribosylglycinamide + 5,10-Methenyltetrahydrofolate + H2O <=> 5'-Phosphoribosyl-N-formylglycinamide + Tetrahydrofolate (R04326, EC 2.1.2.2). Catalysed by phosphoribosylglycinamide formyltransferase: F751_6733.
* Folate <=> Tetrahydrofolate. Tetrahydrofolate + 2 NADP+ <=> Folate + 2 NADPH + 2 H+ (R00940, EC 1.5.1.3). Catalysed by dihydrofolate reductase / thymidylate synthase: F751_2439.
* Dihydrofolate <=> Folate. Dihydrofolate + NADP+ <=> Folate + NADPH + H+ (R02236, EC 1.5.1.3). Catalysed by dihydrofolate reductase / thymidylate synthase: F751_2439.
* Methanethiol <=> Hydrogen sulfide. Methanethiol + Oxygen + H2O <=> Hydrogen sulfide + Formaldehyde + Hydrogen peroxide (R01851, EC 1.8.3.4). Catalysed by methanethiol oxidase: F751_3374.
* Thiosulfate <=> Sulfite. Thiosulfate + Cyanide ion <=> Sulfite + Thiocyanate (R01931, EC 2.8.1.1). Catalysed by thiosulfate/3-mercaptopyruvate sulfurtransferase: F751_6366.
* ADP <=> AMP. ADP + H2O <=> AMP + Orthophosphate (R00122, EC 3.6.1.5). Catalysed by apyrase: F751_5931.
* AMP <=> Adenosine. ATP + Adenosine <=> ADP + AMP (R00185, EC 2.7.1.20). Catalysed by adenosine kinase: F751_5663.
* AMP <=> Adenine. AMP + Diphosphate <=> Adenine + 5-Phospho-alpha-D-ribose 1-diphosphate (R00190, EC 2.4.2.7). Catalysed by adenine phosphoribosyltransferase: F751_4400.
* 3',5'-Cyclic AMP <=> AMP. 3',5'-Cyclic AMP + H2O <=> AMP (R00191, EC 3.1.4.53). Catalysed by cAMP-specific phosphodiesterase 4: F751_4367.
* dATP <=> dADP. dATP + Pyruvate <=> dADP + Phosphoenolpyruvate (R01138, EC 2.7.1.40). Catalysed by pyruvate kinase: F751_0751, F751_1291, F751_1646, F751_3558, F751_4165.
* dADP <=> dAMP. ATP + dAMP <=> ADP + dADP (R01547, EC 2.7.4.3). Catalysed by adenylate kinase: F751_1010, F751_1710, F751_1781, F751_1986; adenylate kinase: F751_0852.
* dAMP <=> Deoxyadenosine. dAMP + H2O <=> Deoxyadenosine + Orthophosphate (R02088, EC 3.1.3.5, 3.1.3.89). Catalysed by 5'-nucleotidase: F751_5601; 5'/3'-nucleotidase: F751_6250; 5'-deoxynucleotidase: F751_2041.
* Sulfite <=> Sulfate. Sulfite + Oxygen + H2O <=> Sulfate + Hydrogen peroxide (R00533, EC 1.8.3.1). Catalysed by sulfite oxidase: F751_1250.
* L-Methionine <=> 4-Methylthio-2-oxobutanoic acid. L-Methionine + Indolepyruvate <=> 4-Methylthio-2-oxobutanoic acid + L-Tryptophan (R12055, EC 2.6.1.-). Catalysed by aromatic aminotransferase: F751_3089.
* Cob(I)yrinate a,c diamide <=> Adenosyl cobyrinate a,c diamide. Cob(I)yrinate a,c diamide + ATP <=> Adenosyl cobyrinate a,c diamide + Triphosphate (R05220, EC 2.5.1.17). Catalysed by cob(I)alamin adenosyltransferase: F751_5789.
* Phytyl diphosphate <=> Geranylgeranyl diphosphate. Geranylgeranyl diphosphate + 3 H+ + 3 NADPH <=> Phytyl diphosphate + 3 NADP+ (R02063, EC 1.3.1.83). Catalysed by geranylgeranyl diphosphate/geranylgeranyl-bacteriochlorophyllide a reductase: F751_0551.
* 1-(5'-Phosphoribosyl)-5-amino-4-imidazolecarboxamide <=> 5-Amino-4-imidazolecarboxyamide. 1-(5'-Phosphoribosyl)-5-amino-4-imidazolecarboxamide + Diphosphate <=> 5-Amino-4-imidazolecarboxyamide + 5-Phospho-alpha-D-ribose 1-diphosphate (R04378, EC 2.4.2.7). Catalysed by adenine phosphoribosyltransferase: F751_4400.
* Dimethylallyl diphosphate <=> tRNA containing 6-isopentenyladenosine. Dimethylallyl diphosphate + tRNA adenine <=> Diphosphate + tRNA containing 6-isopentenyladenosine (R01122, EC 2.5.1.75). Catalysed by tRNA dimethylallyltransferase: F751_2534.
* 3-Methyl-2-oxobutanoic acid <=> [Dihydrolipoyllysine-residue (2-methylpropanoyl)transferase] S-(2-methylpropanoyl)dihydrolipoyllysine. 3-Methyl-2-oxobutanoic acid + Enzyme N6-(lipoyl)lysine <=> [Dihydrolipoyllysine-residue (2-methylpropanoyl)transferase] S-(2-methylpropanoyl)dihydrolipoyllysine + CO2 (R01701, EC 1.2.4.4). Catalysed by 2-oxoisovalerate dehydrogenase E1 component subunit alpha: F751_1234; 2-oxoisovalerate dehydrogenase E1 component subunit beta: F751_4000.
* 2-Oxobutanoate <=> 2-(alpha-Hydroxypropyl)thiamine diphosphate. 2-Oxobutanoate + Thiamin diphosphate <=> 2-(alpha-Hydroxypropyl)thiamine diphosphate + CO2 (R10996, EC 1.2.4.4). Catalysed by 2-oxoisovalerate dehydrogenase E1 component subunit alpha: F751_1234; 2-oxoisovalerate dehydrogenase E1 component subunit beta: F751_4000.
* 2-(alpha-Hydroxypropyl)thiamine diphosphate <=> Enzyme N6-(S-propyldihydrolipoyl)lysine. 2-(alpha-Hydroxypropyl)thiamine diphosphate + Enzyme N6-(lipoyl)lysine <=> Enzyme N6-(S-propyldihydrolipoyl)lysine + Thiamin diphosphate (R10997, EC 1.2.4.4). Catalysed by 2-oxoisovalerate dehydrogenase E1 component subunit alpha: F751_1234; 2-oxoisovalerate dehydrogenase E1 component subunit beta: F751_4000.
* (S)-3-Methyl-2-oxopentanoic acid <=> [Dihydrolipoyllysine-residue (2-methylpropanoyl)transferase] S-(2-methylbutanoyl)dihydrolipoyllysine. (S)-3-Methyl-2-oxopentanoic acid + Enzyme N6-(lipoyl)lysine <=> [Dihydrolipoyllysine-residue (2-methylpropanoyl)transferase] S-(2-methylbutanoyl)dihydrolipoyllysine + CO2 (R04225, EC 1.2.4.4). Catalysed by 2-oxoisovalerate dehydrogenase E1 component subunit alpha: F751_1234; 2-oxoisovalerate dehydrogenase E1 component subunit beta: F751_4000.
* (S)-2-Methylbutanoyl-CoA <=> [Dihydrolipoyllysine-residue (2-methylpropanoyl)transferase] S-(2-methylbutanoyl)dihydrolipoyllysine. (S)-2-Methylbutanoyl-CoA + Enzyme N6-(dihydrolipoyl)lysine <=> CoA + [Dihydrolipoyllysine-residue (2-methylpropanoyl)transferase] S-(2-methylbutanoyl)dihydrolipoyllysine (R03174, EC 2.3.1.168). Catalysed by 2-oxoisovalerate dehydrogenase E2 component (dihydrolipoyl transacylase): F751_1721.
* D-Fructose <=> D-Fructose 6-phosphate. ATP + D-Fructose <=> ADP + D-Fructose 6-phosphate (R00760, EC 2.7.1.1). Catalysed by hexokinase: F751_3201.
* D-Fructose 1-phosphate <=> Glycerone phosphate. D-Fructose 1-phosphate <=> Glycerone phosphate + D-Glyceraldehyde (R02568, EC 4.1.2.13). Catalysed by fructose-bisphosphate aldolase, class I: F751_5518, F751_6011.
* alpha-D-Glucose <=> beta-D-Glucose (R01602, EC 5.1.3.3). Catalysed by aldose 1-epimerase: F751_6722.
* beta-D-Glucose <=> beta-D-Glucose 6-phosphate. ATP + beta-D-Glucose <=> ADP + beta-D-Glucose 6-phosphate (R01600, EC 2.7.1.1). Catalysed by hexokinase: F751_3201.
* CMP <=> Cytidine. CMP + H2O <=> Cytidine + Orthophosphate (R00511, EC 3.1.3.5). Catalysed by 5'-nucleotidase: F751_5601; 5'/3'-nucleotidase: F751_6250.
* Cytidine <=> Uridine. Cytidine + H2O <=> Uridine + Ammonia (R01878, EC 3.5.4.5). Catalysed by cytidine deaminase: F751_4885.
* Uridine <=> Uracil. Uridine + H2O <=> Uracil + D-Ribose (R01080, EC 3.2.2.3). Catalysed by uridine nucleosidase: F751_2394.
* Malonate <=> Malonyl-CoA. ATP + Malonate + CoA <=> AMP + Diphosphate + Malonyl-CoA (R12300, EC 6.2.1.76, 6.2.1.-). Catalysed by malonyl-CoA/methylmalonyl-CoA synthetase: F751_6027.
* Uracil <=> Pseudouridine 5'-phosphate. Uracil + D-Ribose 5-phosphate <=> Pseudouridine 5'-phosphate + H2O (R01055, EC 4.2.1.70). Catalysed by pseudouridylate synthase: F751_1735.
* CMP <=> Cytidine. ATP + Cytidine <=> ADP + CMP (R00513, EC 2.7.1.48). Catalysed by uridine kinase: F751_0404, F751_6234, F751_6236.
* CMP <=> Cytidine. UTP + Cytidine <=> UDP + CMP (R00516). Catalysed by uridine kinase: F751_0404, F751_6234, F751_6236.
* CMP <=> Cytidine. GTP + Cytidine <=> GDP + CMP (R00517, EC 2.7.1.48). Catalysed by uridine kinase: F751_0404, F751_6234, F751_6236.
* CMP <=> Cytidine. dATP + Cytidine <=> dADP + CMP (R01548). Catalysed by uridine kinase: F751_0404, F751_6234, F751_6236.
* CMP <=> Cytidine. dGTP + Cytidine <=> dGDP + CMP (R02091). Catalysed by uridine kinase: F751_0404, F751_6234, F751_6236.
* CMP <=> Cytidine. dCTP + Cytidine <=> dCDP + CMP (R02371). Catalysed by uridine kinase: F751_0404, F751_6234, F751_6236.
* CMP <=> Cytidine. dUTP + Cytidine <=> dUDP + CMP (R02372). Catalysed by uridine kinase: F751_0404, F751_6234, F751_6236.
* CTP <=> CDP. CTP + H2O <=> CDP + Orthophosphate (R00569, EC 3.6.1.5). Catalysed by apyrase: F751_5931.
* CDP <=> CMP. ATP + CMP <=> ADP + CDP (R00512, EC 2.7.4.14). Catalysed by UMP-CMP kinase: F751_5655.
* CDP <=> CMP. CDP + H2O <=> CMP + Orthophosphate (R00514, EC 3.6.1.5). Catalysed by apyrase: F751_5931.
* UTP <=> UDP. UTP + H2O <=> UDP + Orthophosphate (R00159, EC 3.6.1.5). Catalysed by apyrase: F751_5931.
* dUDP <=> dUMP. ATP + dUMP <=> ADP + dUDP (R02098, EC 2.7.4.9). Catalysed by dTMP kinase: F751_4831.
* dUMP <=> dCMP. dCMP + H2O <=> dUMP + Ammonia (R01663, EC 3.5.4.12). Catalysed by dCMP deaminase: F751_3166.
* Cadaverine <=> 5-Aminopentanal. Cadaverine + H2O + Oxygen <=> 5-Aminopentanal + Ammonia + Hydrogen peroxide (R06740, EC 1.4.3.21). Catalysed by primary-amine oxidase: F751_0581, F751_5328.
* L-Serine <=> 5,10-Methylenetetrahydromethanopterin. L-Serine + 5,6,7,8-Tetrahydromethanopterin <=> 5,10-Methylenetetrahydromethanopterin + Glycine + H2O (R09099, EC 2.1.2.1). Catalysed by glycine hydroxymethyltransferase: F751_1892, F751_4739, F751_5333.
* Chitobiose <=> N-Acetyl-D-glucosamine. Chitobiose + H2O <=> 2 N-Acetyl-D-glucosamine (R00022, EC 3.2.1.52). Catalysed by hexosaminidase: F751_0467.
* Uroporphyrinogen I <=> Coproporphyrinogen I. Uroporphyrinogen I <=> Coproporphyrinogen I + 4 CO2 (R04972, EC 4.1.1.37). Catalysed by uroporphyrinogen decarboxylase: F751_1397, F751_6135.
* Protoporphyrin <=> Magnesium protoporphyrin. ATP + Protoporphyrin + Magnesium cation + H2O <=> ADP + Orthophosphate + Magnesium protoporphyrin + 2 H+ (R03877, EC 6.6.1.1). Catalysed by magnesium chelatase subunit H: F751_2829; magnesium chelatase subunit D: F751_1792; magnesium chelatase subunit I: chlI (CP73_p041).
* Magnesium protoporphyrin <=> Magnesium protoporphyrin monomethyl ester. S-Adenosyl-L-methionine + Magnesium protoporphyrin <=> S-Adenosyl-L-homocysteine + Magnesium protoporphyrin monomethyl ester (R04237, EC 2.1.1.11). Catalysed by magnesium-protoporphyrin O-methyltransferase: F751_4406.
* Links NADPH + Magnesium protoporphyrin monomethyl ester and NADP+ + Divinylprotochlorophyllide. Magnesium protoporphyrin monomethyl ester + 3 NADPH + 3 H+ + 3 Oxygen <=> Divinylprotochlorophyllide + 3 NADP+ + 5 H2O (R10068, EC 1.14.13.81). Catalysed by magnesium-protoporphyrin IX monomethyl ester (oxidative) cyclase: F751_5195.
* Protochlorophyllide <=> Chlorophyllide. Chlorophyllide + NADP+ <=> Protochlorophyllide + NADPH + H+ (R03845, EC 1.3.1.33). Catalysed by protochlorophyllide reductase: F751_6100.
* Chlorophyllide <=> Chlorophyll a. Chlorophyllide + Phytyl diphosphate <=> Chlorophyll a + Diphosphate (R06284, EC 2.5.1.62). Catalysed by chlorophyll/bacteriochlorophyll a synthase: F751_6816.
* Chlorophyllide <=> 7(1)-Hydroxychlorophyllide a. Chlorophyllide + Oxygen + NADPH + H+ <=> 7(1)-Hydroxychlorophyllide a + H2O + NADP+ (R08203, EC 1.14.13.122). Catalysed by chlorophyllide a oxygenase: F751_5245.
* 7(1)-Hydroxychlorophyllide a <=> Chlorophyllide b. 7(1)-Hydroxychlorophyllide a + Oxygen + NADPH + H+ <=> Chlorophyllide b + 2 H2O + NADP+ (R08204, EC 1.14.13.122). Catalysed by chlorophyllide a oxygenase: F751_5245.
* 7(1)-Hydroxychlorophyllide a <=> Chlorophyllide b. 7(1)-Hydroxychlorophyllide a + NAD+ <=> Chlorophyllide b + NADH + H+ (R08914, EC 1.1.1.294). Catalysed by chlorophyll(ide) b reductase: F751_3071, F751_6089.
* 7(1)-Hydroxychlorophyllide a <=> Chlorophyllide b. 7(1)-Hydroxychlorophyllide a + NADP+ <=> Chlorophyllide b + NADPH + H+ (R08915, EC 1.1.1.294). Catalysed by chlorophyll(ide) b reductase: F751_3071, F751_6089.
* Protochlorophyllide <=> Chlorophyllide. Chlorophyllide + Oxidized ferredoxin + 2 ADP + 2 Orthophosphate <=> Protochlorophyllide + Reduced ferredoxin + 2 ATP + 2 H2O (R06282, EC 1.3.7.7). Catalysed by light-independent protochlorophyllide reductase subunit L: chlL (CP73_p001); light-independent protochlorophyllide reductase subunit N: chlN (CP73_p002); light-independent protochlorophyllide reductase subunit B: chlB (CP73_p070), F751_0131.
* Divinylprotochlorophyllide <=> Protochlorophyllide. Divinylprotochlorophyllide + NADPH + H+ <=> Protochlorophyllide + NADP+ (R06896, EC 1.3.1.75). Catalysed by divinyl chlorophyllide a 8-vinyl-reductase: F751_3586.
* Heme <=> Cytochrome c. Cytochrome c <=> Apocytochrome c + Heme (R02480, EC 4.4.1.17). Catalysed by cytochrome c heme-lyase: F751_1016, F751_2256.
* Heme <=> Heme O. Heme + H2O + trans,trans-Farnesyl diphosphate <=> Heme O + Diphosphate (R07411, EC 2.5.1.141). Catalysed by heme o synthase: F751_5808.
* Heme O <=> Heme A. Heme O + H2O + 2 Acceptor <=> Heme A + 2 Reduced acceptor (R07412, EC 1.17.99.9). Catalysed by heme a synthase: F751_0948.
* Heme <=> Biliverdin. Heme + 6 Reduced ferredoxin + 3 Oxygen + 6 H+ <=> Biliverdin + Fe2+ + CO + 6 Oxidized ferredoxin + 3 H2O (R11579, EC 1.14.15.20). Catalysed by heme oxygenase (biliverdin-producing, ferredoxin): F751_2522, F751_5565.
* L-Proline <=> Hydroxyproline. L-Proline + 2-Oxoglutarate + Oxygen <=> Hydroxyproline + Succinate + CO2 (R01252, EC 1.14.11.2). Catalysed by prolyl 4-hydroxylase: F751_0217, F751_0374, F751_0376, F751_2987, F751_3578, F751_4540.
* Hydroxyproline <=> L-1-Pyrroline-3-hydroxy-5-carboxylate. Hydroxyproline + NAD+ <=> L-1-Pyrroline-3-hydroxy-5-carboxylate + NADH + H+ (R03291, EC 1.5.1.2). Catalysed by pyrroline-5-carboxylate reductase: F751_4331, F751_4558.
* Hydroxyproline <=> L-1-Pyrroline-3-hydroxy-5-carboxylate. Hydroxyproline + NADP+ <=> L-1-Pyrroline-3-hydroxy-5-carboxylate + NADPH + H+ (R03293, EC 1.5.1.2). Catalysed by pyrroline-5-carboxylate reductase: F751_4331, F751_4558.
* alpha-D-Ribose 1-phosphate <=> D-Ribose 5-phosphate (R01057, EC 5.4.2.2). Catalysed by phosphoglucomutase: F751_4670.
* UMP <=> Uridine. UMP + H2O <=> Uridine + Orthophosphate (R00963, EC 3.1.3.5). Catalysed by 5'-nucleotidase: F751_5601; 5'/3'-nucleotidase: F751_6250.
* UMP <=> Uracil. UMP + Diphosphate <=> Uracil + 5-Phospho-alpha-D-ribose 1-diphosphate (R00966, EC 2.4.2.9). Catalysed by uracil phosphoribosyltransferase: F751_6102.
* UMP <=> Uridine. UTP + Uridine <=> UDP + UMP (R00967). Catalysed by uridine kinase: F751_0404, F751_6234, F751_6236.
* UMP <=> Uridine. GTP + Uridine <=> GDP + UMP (R00968, EC 2.7.1.48). Catalysed by uridine kinase: F751_0404, F751_6234, F751_6236.
* UMP <=> Uridine. ITP + Uridine <=> IDP + UMP (R00970). Catalysed by uridine kinase: F751_0404, F751_6234, F751_6236.
* UMP <=> Uridine. dGTP + Uridine <=> dGDP + UMP (R01880). Catalysed by uridine kinase: F751_0404, F751_6234, F751_6236.
* UMP <=> Uridine. dTTP + Uridine <=> dTDP + UMP (R02097). Catalysed by uridine kinase: F751_0404, F751_6234, F751_6236.
* UMP <=> Uridine. dCTP + Uridine <=> dCDP + UMP (R02327). Catalysed by uridine kinase: F751_0404, F751_6234, F751_6236.
* UMP <=> Uridine. dUTP + Uridine <=> dUDP + UMP (R02332). Catalysed by uridine kinase: F751_0404, F751_6234, F751_6236.
* Riboflavin <=> FMN. FMN + H2O <=> Riboflavin + Orthophosphate (R00548, EC 3.1.3.102, 3.1.3.2). Catalysed by tartrate-resistant acid phosphatase type 5: F751_0233; FMN hydrolase / 5-amino-6-(5-phospho-D-ribitylamino)uracil phosphatase: F751_0622; riboflavin kinase / FMN hydrolase: F751_1119.
* FAD <=> FMN. FAD + H2O <=> AMP + FMN (R00160, EC 3.6.1.18). Catalysed by ADP-ribose/FAD diphosphatase: F751_4893.
* Thiamin diphosphate <=> Thiamin monophosphate. Thiamin diphosphate + H2O <=> Thiamin monophosphate + Orthophosphate (R00615, EC 3.6.1.-). Catalysed by ribosome biogenesis GTPase / thiamine phosphate phosphatase: F751_6506.
* Thiamin diphosphate <=> Thiamin triphosphate. Thiamin diphosphate + ADP <=> Thiamin triphosphate + AMP (R11319, EC 2.7.4.3). Catalysed by adenylate kinase: F751_1010, F751_1710, F751_1781, F751_1986.
* Inositol 1-phosphate <=> myo-Inositol. Inositol 1-phosphate + H2O <=> myo-Inositol + Orthophosphate (R01185, EC 3.1.3.25). Catalysed by myo-inositol-1(or 4)-monophosphatase: F751_0230, F751_5477; inositol-phosphate phosphatase / L-galactose 1-phosphate phosphatase / histidinol-phosphatase: F751_5675.
* myo-Inositol + CDP-diacylglycerol <=> 1-Phosphatidyl-D-myo-inositol. CDP-diacylglycerol + myo-Inositol <=> CMP + 1-Phosphatidyl-D-myo-inositol (R01802, EC 2.7.8.11). Catalysed by CDP-diacylglycerol--inositol 3-phosphatidyltransferase: F751_0445.
* 1-Phosphatidyl-D-myo-inositol <=> 1-Phosphatidyl-1D-myo-inositol 3-phosphate. ATP + 1-Phosphatidyl-D-myo-inositol <=> ADP + 1-Phosphatidyl-1D-myo-inositol 3-phosphate (R03362, EC 2.7.1.137). Catalysed by phosphatidylinositol 3-kinase: F751_4646.
* 1-Phosphatidyl-D-myo-inositol <=> 1-Phosphatidyl-1D-myo-inositol 4-phosphate. 1-Phosphatidyl-1D-myo-inositol 4-phosphate + H2O <=> 1-Phosphatidyl-D-myo-inositol + Orthophosphate (R11680, EC 3.1.3.-). Catalysed by phosphatidylinositol 4-phosphatase: F751_2985, F751_2986.
* (GlcN)1 (Ino(acyl)-P)1 (Man)4 (EtN)1 (P)1 <=> (GlcN)1 (Ino(acyl)-P)1 (Man)4 (EtN)2 (P)2. Phosphatidylethanolamine + G00140 <=> 1,2-Diacyl-sn-glycerol + G00141 (R05923, EC 2.7.-.-). Catalysed by GPI ethanolamine phosphate transferase 3 subunit O: F751_2916.
* 2-Polyprenyl-6-methoxy-1,4-benzoquinone <=> 2-Polyprenyl-3-methyl-6-methoxy-1,4-benzoquinone. 2-Polyprenyl-6-methoxy-1,4-benzoquinone + S-Adenosyl-L-methionine <=> 2-Polyprenyl-3-methyl-6-methoxy-1,4-benzoquinone + S-Adenosyl-L-homocysteine (R08774). Catalysed by 2-methoxy-6-polyprenyl-1,4-benzoquinol methylase: F751_0320.
* Sucrose <=> D-Glucose + D-Fructose. Sucrose + H2O <=> D-Fructose + D-Glucose (R00801, EC 3.2.1.20, 3.2.1.26). Catalysed by alpha-glucosidase: F751_3969; beta-fructofuranosidase: F751_4012.
* alpha,alpha-Trehalose <=> D-Glucose. alpha,alpha-Trehalose + H2O <=> 2 D-Glucose (R00010, EC 3.2.1.28). Catalysed by alpha,alpha-trehalase: F751_4563.
* UDP-glucose <=> Sucrose. UDP-glucose + D-Fructose <=> UDP + Sucrose (R00806, EC 2.4.1.13). Catalysed by sucrose synthase: F751_2740, F751_2741.
* UDP-glucose <=> alpha,alpha'-Trehalose 6-phosphate. UDP-glucose + alpha-D-Glucose 6-phosphate <=> UDP + alpha,alpha'-Trehalose 6-phosphate (R02737, EC 2.4.1.15). Catalysed by trehalose 6-phosphate synthase/phosphatase: F751_1562, F751_5590.
* alpha,alpha'-Trehalose 6-phosphate <=> alpha,alpha-Trehalose. alpha,alpha'-Trehalose 6-phosphate + H2O <=> alpha,alpha-Trehalose + Orthophosphate (R02778, EC 3.1.3.12). Catalysed by trehalose 6-phosphate phosphatase: F751_4981; trehalose 6-phosphate synthase/phosphatase: F751_1562, F751_5590.
* Cellulose <=> Cellodextrin. Cellulose + H2O <=> Cellulose + Cellodextrin (R11307, EC 3.2.1.4). Catalysed by endoglucanase: F751_1329, F751_2299, F751_5024, F751_5025, F751_5026.
* Cellodextrin <=> Cellobiose (R11308, EC 3.2.1.4). Catalysed by endoglucanase: F751_1329, F751_2299, F751_5024, F751_5025, F751_5026.
* D-Glucuronolactone <=> D-Glucarate. D-Glucuronolactone + NAD+ + 2 H2O <=> D-Glucarate + NADH + H+ (R02957, EC 1.2.1.3). Catalysed by aldehyde dehydrogenase (NAD+): F751_2895, F751_3645, F751_5426.
* O-Succinyl-L-homoserine <=> 2-Oxobutanoate. O-Succinyl-L-homoserine + H2O <=> 2-Oxobutanoate + Succinate + Ammonia (R00999, EC 2.5.1.48). Catalysed by cystathionine gamma-synthase: F751_3191.
* O-Succinyl-L-homoserine <=> L-Homocysteine. O-Succinyl-L-homoserine + Hydrogen sulfide <=> L-Homocysteine + Succinate (R01288, EC 2.5.1.48). Catalysed by cystathionine gamma-synthase: F751_3191.
* Indole-3-acetaldehyde <=> Indole-3-acetate. Indole-3-acetaldehyde + NAD+ + H2O <=> Indole-3-acetate + NADH + H+ (R02678, EC 1.2.1.3). Catalysed by aldehyde dehydrogenase (NAD+): F751_2895, F751_3645, F751_5426.
* (Indol-3-yl)acetamide <=> Indole-3-acetate. (Indol-3-yl)acetamide + H2O <=> Indole-3-acetate + Ammonia (R03096, EC 3.5.1.4). Catalysed by amidase: F751_2215.
* L-Kynurenine <=> 4-(2-Aminophenyl)-2,4-dioxobutanoate. L-Kynurenine + 2-Oxoglutarate <=> 4-(2-Aminophenyl)-2,4-dioxobutanoate + L-Glutamate (R01956, EC 2.6.1.7). Catalysed by kynurenine/2-aminoadipate aminotransferase: F751_0981.
* 3-Hydroxyanthranilate <=> Cinnavalininate. 2 3-Hydroxyanthranilate + 4 Oxygen <=> Cinnavalininate + 2 Superoxide + 2 Hydrogen peroxide + 2 H+ (R02670, EC 1.11.1.6). Catalysed by catalase: F751_6920.
* Nicotinate D-ribonucleotide <=> Deamino-NAD+. Deamino-NAD+ + H2O <=> AMP + Nicotinate D-ribonucleotide (R03004, EC 3.6.1.22). Catalysed by NAD+ diphosphatase: F751_3983.
* Nicotinate D-ribonucleotide <=> Nicotinate D-ribonucleoside. Nicotinate D-ribonucleotide + H2O <=> Nicotinate D-ribonucleoside + Orthophosphate (R03346, EC 3.1.3.5, 3.1.3.-). Catalysed by 5'-nucleotidase: F751_5601; 5'/3'-nucleotidase: F751_6250; IMP and pyridine-specific 5'-nucleotidase: F751_2896; pyrimidine and pyridine-specific 5'-nucleotidase: F751_3601.
* Nicotinate D-ribonucleoside <=> Nicotinate. Nicotinate D-ribonucleoside + H2O <=> Nicotinate + D-Ribose (R10046, EC 3.2.2.3). Catalysed by uridine nucleosidase: F751_2394.
* NAD+ <=> NADP+. ATP + NAD+ <=> ADP + NADP+ (R00104, EC 2.7.1.23). Catalysed by NAD+ kinase: F751_4168, F751_4984, F751_6344.
* dGDP <=> dGTP. dGTP + Pyruvate <=> dGDP + Phosphoenolpyruvate (R01858, EC 2.7.1.40). Catalysed by pyruvate kinase: F751_0751, F751_1291, F751_1646, F751_3558, F751_4165.
* dGDP <=> dGMP. ATP + dGMP <=> ADP + dGDP (R02090, EC 2.7.4.8). Catalysed by guanylate kinase: F751_3394.
* dCDP <=> dCMP. ATP + dCMP <=> ADP + dCDP (R01665, EC 2.7.4.14). Catalysed by UMP-CMP kinase: F751_5655.
* Links Enzyme N6-(lipoyl)lysine + 4-Methyl-2-oxopentanoate and [Dihydrolipoyllysine-residue (2-methylpropanoyl)transferase] S-(3-methylbutanoyl)dihydrolipoyllysine. 4-Methyl-2-oxopentanoate + Enzyme N6-(lipoyl)lysine <=> [Dihydrolipoyllysine-residue (2-methylpropanoyl)transferase] S-(3-methylbutanoyl)dihydrolipoyllysine + CO2 (R01702, EC 1.2.4.4). Catalysed by 2-oxoisovalerate dehydrogenase E1 component subunit alpha: F751_1234; 2-oxoisovalerate dehydrogenase E1 component subunit beta: F751_4000.
* 1,4-beta-D-Mannan <=> D-Mannose. 1,4-beta-D-Mannan + (n-1) H2O <=> n D-Mannose (R01332, EC 3.2.1.78). Catalysed by mannan endo-1,4-beta-mannosidase: F751_0360, F751_2558, F751_3329, F751_3842, F751_4276, F751_5486, F751_5753, F751_6691.
* GDP-mannose <=> GDP-L-gulose (R07672, EC 5.1.3.18). Catalysed by GDP-D-mannose 3', 5'-epimerase: F751_1084.
* GDP-L-gulose <=> GDP-L-galactose (R07673, EC 5.1.3.-). Catalysed by GDP-D-mannose 3', 5'-epimerase: F751_1084.
* Ascorbate <=> Monodehydroascorbate. NAD+ + 2 Ascorbate <=> NADH + 2 Monodehydroascorbate + H+ (R00095, EC 1.6.5.4). Catalysed by monodehydroascorbate reductase (NADH): F751_1146.

The pathway described above: Metabolic pathways - Auxenochlorella protothecoides
KEGG pathway apro01100
